One subsystem of SRR9206224.asm1 (Gibbons-Lab/2021_microbiome_course_data), a genome-scale metabolic model of an organism or community that the file does not name: 27 reactions and 6 genes.
The model file names no subsystems; reactions are grouped by the subsystem or pathway that their identifiers have in BiGG, VMH, KEGG or MetaCyc, so a group may be only a fragment of its pathway.

1. Acetyl-CoA C-acetyltransferase, EC 2.3.1.9
   2 Acetyl-CoA <-> Acetoacetyl-CoA + CoA  (cytosol)

2. Acetyl-CoA C-acyltransferase (hexanoyl-CoA) (r), EC 2.3.1.9
   Acetyl-CoA + Hexanoyl-CoA (n-C6:0CoA) <-> 3-Oxooctanoyl-CoA + CoA  (cytosol)

3. Acetyl-CoA C-acyltransferase (tetradecanoyl-CoA) (r), EC 2.3.1.155, 2.3.1.16, 2.3.1.9
   Acetyl-CoA + Tetradecanoyl-CoA (n-C14:0CoA) <-> 3-Oxohexadecanoyl-CoA + CoA  (cytosol)

4. Acetyl-CoA carboxylase, EC 6.4.1.2
   Acetyl-CoA + ATP + Bicarbonate -> ADP + H+ + Malonyl CoA + Phosphate  (cytosol)
   Genes: k141_27_22 or k141_27_24

5. Malonyl-CoA-ACP transacylase, EC 2.3.1.-, 2.3.1.0, 2.3.1.39, 2.3.1.85, 2.3.1.86
   Acyl carrier protein + Malonyl CoA <-> CoA + Malonyl-[acyl-carrier protein]  (cytosol)
   Genes: k141_43_218 or k141_4_5 or (k141_43_218 and k141_4_5)

6. Acyl-CoA dehydrogenase (butanoyl-CoA), EC 1.3.3.6, 1.3.8.1, 1.3.8.7, 1.3.99.-, 1.3.99.3
   Butanoyl-CoA + FAD -> Crotonoyl-CoA + FADH2  (cytosol)

7. 3-hydroxyacyl-CoA dehydratase (3-hydroxybutanoyl-CoA), EC 4.2.1.150, 4.2.1.17, 4.2.1.55
   (S)-3-Hydroxybutanoyl-CoA <-> Crotonoyl-CoA + H2O  (cytosol)
   Genes: k141_7_243

8. 3-cis-2-trans-enoyl-CoA isomerase, EC 5.3.3.8
   Tetradecenoyl-CoA (n-C14:1CoA) <-> Trans-Tetradec-2-enoyl-CoA  (cytosol)
   Genes: k141_7_243

9. 3-hydroxyacyl-CoA dehydratase (3-hydroxytetradecanoyl-CoA), EC 4.2.1.17, 4.2.1.74
   (S)-3-Hydroxytetradecanoyl-CoA <-> H2O + Trans-Tetradec-2-enoyl-CoA  (cytosol)
   Genes: k141_7_243

10. 3-cis-2-trans-enoyl-CoA isomerase, EC 5.3.3.8
   Hexadecenoyl-CoA (n-C16:1CoA) <-> Trans-Hexadec-2-enoyl-CoA  (cytosol)
   Genes: k141_7_243

11. 3-hydroxyacyl-CoA dehydratase (3-hydroxyhexadecanoyl-CoA), EC 4.2.1.17, 4.2.1.74
   (S)-3-Hydroxyhexadecanoyl-CoA <-> H2O + Trans-Hexadec-2-enoyl-CoA  (cytosol)
   Genes: k141_7_243

12. 3-cis-2-trans-enoyl-CoA isomerase, EC 5.3.3.8
   Octadecenoyl-CoA (n-C18:1CoA) <-> Trans-Octadec-2-enoyl-CoA  (cytosol)
   Genes: k141_7_243

13. 3-hydroxyacyl-CoA dehydratase (3-hydroxyoctadecanoyl-CoA), EC 4.2.1.134, 4.2.1.17
   (S)-3-Hydroxyoctadecanoyl-CoA <-> H2O + Trans-Octadec-2-enoyl-CoA  (cytosol)
   Genes: k141_7_243

14. 3-hydroxyacyl-CoA dehydratase (3-hydroxyhexanoyl-CoA), EC 4.2.1.17, 4.2.1.74
   (S)-3-Hydroxyhexanoyl-CoA <-> H2O + Trans-Hex-2-enoyl-CoA  (cytosol)
   Genes: k141_7_243

15. 3-hydroxyacyl-CoA dehydratase (3-hydroxyoctanoyl-CoA), EC 4.2.1.17, 4.2.1.74
   (S)-3-Hydroxyoctanoyl-CoA <-> H2O + Trans-Oct-2-enoyl-CoA  (cytosol)
   Genes: k141_7_243

16. 3-hydroxyacyl-CoA dehydratase (3-hydroxydecanoyl-CoA), EC 4.2.1.17, 4.2.1.74
   (S)-3-Hydroxydecanoyl-CoA <-> Trans-Dec-2-enoyl-CoA + H2O  (cytosol)
   Genes: k141_7_243

17. 3-hydroxyacyl-CoA dehydratase (3-hydroxydodecanoyl-CoA), EC 4.2.1.17, 4.2.1.74
   (S)-3-Hydroxydodecanoyl-CoA <-> Trans-Dodec-2-enoyl-CoA + H2O  (cytosol)
   Genes: k141_7_243

18. 3-hydroxyacyl-CoA dehydrogenase (acetoacetyl-CoA), EC 1.1.1.35
   (S)-3-Hydroxybutanoyl-CoA + NAD+ -> Acetoacetyl-CoA + H+ + NADH  (cytosol)
   Genes: k141_42_32

19. 3-hydroxyacyl-CoA dehydrogenase (3-oxohexanoyl-CoA), EC 1.1.1.211, 1.1.1.35
   (S)-3-Hydroxyhexanoyl-CoA + NAD+ -> 3-Oxohexanoyl-CoA + H+ + NADH  (cytosol)
   Genes: k141_42_32

20. 3-hydroxyacyl-CoA dehydrogenase (3-oxooctanoyl-CoA), EC 1.1.1.211, 1.1.1.35
   (S)-3-Hydroxyoctanoyl-CoA + NAD+ -> 3-Oxooctanoyl-CoA + H+ + NADH  (cytosol)
   Genes: k141_42_32

21. 3-hydroxyacyl-CoA dehydrogenase (3-oxodecanoyl-CoA), EC 1.1.1.211, 1.1.1.35
   (S)-3-Hydroxydecanoyl-CoA + NAD+ -> 3-Oxodecanoyl-CoA + H+ + NADH  (cytosol)
   Genes: k141_42_32

22. 3-hydroxyacyl-CoA dehydrogenase (3-oxododecanoyl-CoA), EC 1.1.1.211, 1.1.1.35
   (S)-3-Hydroxydodecanoyl-CoA + NAD+ -> 3-Oxododecanoyl-CoA + H+ + NADH  (cytosol)
   Genes: k141_42_32

23. 3-hydroxyacyl-CoA dehydrogenase (3-oxotetradecanoyl-CoA), EC 1.1.1.211, 1.1.1.35
   (S)-3-Hydroxytetradecanoyl-CoA + NAD+ -> 3-Oxotetradecanoyl-CoA + H+ + NADH  (cytosol)
   Genes: k141_42_32

24. 3-hydroxyacyl-CoA dehydrogenase (3-oxohexadecanoyl-CoA), EC 1.1.1.211, 1.1.1.35
   (S)-3-Hydroxyhexadecanoyl-CoA + NAD+ -> 3-Oxohexadecanoyl-CoA + H+ + NADH  (cytosol)
   Genes: k141_42_32

25. Acetyl-CoA C-acyltransferase (3-oxovaleryl-CoA)
   Acetyl-CoA + Propanoyl-CoA <-> 3-Ocopentanoyl-CoA + CoA  (cytosol)

26. 3-hydroxyacyl-CoA dehydrogenase (3-hydroxyacyl-CoA dehydrogenase (3-oxovaleryl-CoA))
   3-Ocopentanoyl-CoA + H+ + NADH <-> 3-Hydroxypentoyl-CoA + NAD+  (cytosol)
   Genes: k141_42_32

27. 3-hydroxyacyl-CoA dehydratase (3-hydroxypentanoyl-CoA)
   3-Hydroxypentoyl-CoA <-> H2O + Pent-2-enoyl-CoA  (cytosol)
   Genes: k141_7_243

Subsystem: Membrane Lipid Metabolism